AGORA2 Enterococcus faecalis B3053: Reactions with no subsystem
Organism: Enterococcus faecalis B3053
11 reactions and 10 genes.

1. ATP synthase (four protons for one ATP), EC 3.6.3.14
   ADP [cytosol] + 4 H+ [extracellular space] + phosphate [cytosol] => ATP [cytosol] + H2O [cytosol] + 3 H+ [cytosol]
   Genes: SAQ_RS18235 and unknown gene and SAQ_RS18230 and unknown gene and SAQ_RS18240 and unknown gene and SAQ_RS18220 and SAQ_RS18225 and unknown gene
   MetaNetX MNXR81785

2. cytochrome oxidase bd (ubiquinol-8: 2 protons), EC 1.10.3.14
   2 H+ [cytosol] + 0.5 O2 [cytosol] + Ubiquinol-8 [cytosol] => H2O [cytosol] + 2 H+ [extracellular space] + Ubiquinone-8 [cytosol]
   Genes: 1157363.3.1989.peg or 1157363.3.1990_17.peg
   MetaNetX MNXR55178

3. frdo, EC 1.18.1.2
   Reduced ferredoxin + NADP+ => Oxidized ferredoxin + H+ + NADPH  (cytosol)

4. hydrogenase (ubiquinone-8: 2 protons), EC 1.12.99.6
   Hydrogen [cytosol] + 2 H+ [cytosol] + Ubiquinone-8 [cytosol] => 2 H+ [extracellular space] + Ubiquinol-8 [cytosol]
   Genes: unknown genes and SAQ_RS16030 and unknown gene
   MetaNetX MNXR69266

5. NADH dehydrogenase (ubiquinone-8 ), EC 1.6.5.3
   H+ + NADH + Ubiquinone-8 => NAD+ + Ubiquinol-8  (cytosol)
   Genes: SAQ_RS08110 or SAQ_RS16000
   MetaNetX MNXR83430

6. cytochrome oxidase bd (menaquinol-8: 2 protons), EC 1.10.3.12
   2 H+ [cytosol] + Menaquinol 8 [cytosol] + 0.5 O2 [cytosol] => H2O [cytosol] + 2 H+ [extracellular space] + Menaquinone 8 [cytosol]
   Genes: 1157363.3.1989.peg or 1157363.3.1990_17.peg
   MetaNetX MNXR68616

7. NADH dehydrogenase (menaquinone-8 & 0 protons), EC 1.6.5.3
   H+ + Menaquinone 8 + NADH => Menaquinol 8 + NAD+  (cytosol)
   Genes: SAQ_RS16000 or SAQ_RS08110
   MetaNetX MNXR83428

8. Trimethylamine N-oxide reductase (menaquinol 8), EC 1.6.6.9
   H+ + Menaquinol 8 + Trimethylamine N-oxide => H2O + Menaquinone 8 + trimethylamine  (cytosol)
   MetaNetX MNXR26708

9. bio1
   0.0079397 10-Formyltetrahydrofolate + 0.0079397 2-Demethylmenaquinone 8 + 0.0079397 5-Methyltetrahydrofolate + 0.0079397 acyl carrier protein + 0.0018061 Peptidoglycan polymer (n subunits) + 0.0079397 Adenosylcobalamin + 0.0018061 Anteisoheptadecanoyllipoteichoic acid (n=24), linked, unsubstituted + 0.0018061 Anteisoheptadecanoyllipoteichoic acid (n=24), linked, N-acetyl-D-glucosamine + 0.0018061 Anteisoheptadecanoyllipoteichoic acid (n=24), linked, D-alanine substituted + 0.0018061 Anteisoheptadecanoyllipoteichoic acid (n=24), linked, glucose substituted + 0.26756 L-alanine + 0.0079397 S-Adenosyl-L-methionine + 0.1934 L-arginine + 0.14833 L-asparagine + 0.14833 L-aspartate + 41.2914 ATP + 0.0079397 calcium(2+) + 0.0079397 Chloride + 0.0085871 cardiolipin (tetraoctadecanoyl, n-C18:0) + 0.0085871 cardiolipin (14-methyl-hexadecanoyl, anteiso-C17) + 0.0085871 cardiolipin (15-methyl-hexadecanoyl, iso-C17) + 0.0079397 CoA + 0.0079397 Co2+ + 0.026124 CTP + 0.0079397 Cu2+ + 0.056954 L-cysteine + 0.016852 dATP + 0.010025 dCTP + 0.010025 dGTP + DNA replication + 0.016852 dTTP + 0.0079397 FAD + 0.0079397 Fe2+ + 0.0079397 Fe3+ + 0.261 L-glutamine + 0.261 L-glutamate + 0.40933 Glycine + 0.0018061 glycerol teichoic acid (n=45), linked, unsubstituted + 0.0018061 glycerol teichoic acid (n=45), linked, D-ala substituted + 0.0018061 glycerol teichoic acid (n=45), linked, glucose substituted + 0.0079397 Reduced glutathione + 0.042403 GTP + 41.257 H+ + 0.081948 L-histidine + 0.0018061 Isoheptadecanoyllipoteichoic acid (n=24), linked, unsubstituted + 0.0018061 Isoheptadecanoyllipoteichoic acid (n=24), linked, N-acetyl-D-glucosamine + 0.0018061 Isoheptadecanoyllipoteichoic acid (n=24), linked, D-alanine substituted + 0.0018061 Isoheptadecanoyllipoteichoic acid (n=24), linked, glucose substituted + 0.27043 L-isoleucine + 0.0079397 potassium + 0.34746 L-leucine + 0.3237 L-lysine + 0.1135 L-methionine + 0.0079397 magnesium + 0.0079397 Mn2+ + 0.0079397 Menaquinone 8 + 0.0079397 NAD+ + 0.0079397 NADP+ + 0.0085871 phosphatidylethanolamine (dioctadecanoyl, n-C18:0) + 0.0085871 Phosphatidylethanolamine (14-methyl-hexadecanoyl, anteiso-C17) + 0.0085871 Phosphatidylethanolamine (15-methyl-hexadecanoyl, iso-C17) + 0.0085871 Phosphatidylglycerol (dioctadecanoyl, n-C18:0) + 0.0085871 Phosphatidylglycerol (14-methyl-hexadecanoyl, anteiso-C17) + 0.0085871 Phosphatidylglycerol (15-methyl-hexadecanoyl, iso-C17) + 0.17619 L-phenylalanine + 0.0079397 Protoheme + 0.16103 L-proline + Protein biosynthesis + 0.0079397 Putrescine + 0.0079397 Pyridoxal 5-phosphate + 0.0079397 Ubiquinone-8 + 0.0079397 Riboflavin + RNA transcription + 0.21675 L-serine + 0.0079397 Siroheme + 0.0079397 sulfate + 0.0079397 Spermidine + 0.0018061 Stearoyllipoteichoic acid (n=24), linked, unsubstituted + 0.0018061 Stearoyllipoteichoic acid (n=24), linked, N-acetyl-D-glucosamine + 0.0018061 Stearoyllipoteichoic acid (n=24), linked, D-alanine substituted + 0.0018061 Stearoyllipoteichoic acid (n=24), linked, glucose substituted + 0.0018061 minor teichoic acid (acetylgalactosamine glucose phosphate, n=30) + 0.0079397 5,6,7,8-Tetrahydrofolate + 0.0079397 Thiamine diphosphate + 0.18684 L-threonine + 0.054496 L-tryptophan + 0.11104 L-tyrosine + 0.0018061 Undecaprenyl diphosphate + 0.028225 UTP + 0.30772 L-valine + 0.0079397 Zinc => 0.0072242 Peptidoglycan polymer (n-1 subunits) + 41.257 ADP + 0.0079397 apoprotein + Produced biomass + 0.0079397 Cobinamide + 0.0079397 5,6-Dimethylbenzimidazole + 45.354 H2O + 41.2491 phosphate + 0.1849 Diphosphate  (cytosol)

10. NADH dehydrogenase (demethylmenaquinone-8 & 0 protons), EC 1.6.5.3
   2-Demethylmenaquinone 8 + H+ + NADH => 2-Demethylmenaquinol 8 + NAD+  (cytosol)
   Genes: SAQ_RS08110 or SAQ_RS16000
   MetaNetX MNXR26765

11. Trimethylamine N-oxide reductase (demethylmenaquinol 8), EC 1.6.6.9
   2-Demethylmenaquinol 8 + H+ + Trimethylamine N-oxide => 2-Demethylmenaquinone 8 + H2O + trimethylamine  (cytosol)
   MetaNetX MNXR26771